One subsystem of output_orthofinder_from_HS (PaulineGHG/aucomana), a genome-scale metabolic model of an organism or community that the file does not name: 3 reactions and 3 genes.

- (7R,8S)-diaminononanoate + CO2 + ATP → dethiobiotin + phosphate + ADP + 3 H+ in the cytosol. dethiobiotin synthase, encoded by (LF82_3575) or (LF82_0236).
- S-adenosyl-L-methionine + a sulfurated + dethiobiotin + 2 a reduced [2Fe-2S] ferredoxin + H+ → an unsulfurated + 4,5-secobiotin + 5'-deoxyadenosine + L-methionine + 2 an oxidized [2Fe-2S] ferredoxin in the cytosol. biotin synthase, encoded by LF82_0234.
- S-adenosyl-L-methionine + 4,5-secobiotin → biotin + 5'-deoxyadenosine + L-methionine + H+ in the cytosol. biotin synthase, encoded by LF82_0234.

Subsystem: biotin biosynthesis from 8-amino-7-oxononanoate II